A KEGG organism pathway
Organism: Neoundibacterium piscinae (Prokaryotes > Bacteria > Betaproteobacteria > Neoundibacterium) (part 1 of 2)
Projected from a reference pathway through KEGG orthologs, so not all of it need apply to this organism.

[Reaction sequence 1]
(1) Oxaloacetate + Propanoyl-CoA <=> 2-Methylcitrate. 2-Methylcitrate + CoA <=> Propanoyl-CoA + Oxaloacetate + H2O (R00931, EC 2.3.3.5). Catalysed by 2-methylcitrate synthase: prpC (EJG51_007030).
(2) 2-Methylcitrate <=> 2-Methyl-trans-aconitate. 2-Methylcitrate <=> 2-Methyl-trans-aconitate + H2O (R11263, EC 4.2.1.117). Catalysed by 2-methylcitrate dehydratase (2-methyl-trans-aconitate forming): acnD (EJG51_007025).
(3) 2-Methyl-trans-aconitate <=> (Z)-But-2-ene-1,2,3-tricarboxylate (R11264, EC 5.3.3.-). Catalysed by 2-methylaconitate isomerase: prpF (EJG51_007020).
(4) (Z)-But-2-ene-1,2,3-tricarboxylate <=> (2S,3R)-3-Hydroxybutane-1,2,3-tricarboxylate. (2S,3R)-3-Hydroxybutane-1,2,3-tricarboxylate <=> (Z)-But-2-ene-1,2,3-tricarboxylate + H2O (R04425, EC 4.2.1.99). Catalysed by aconitate hydratase 2 / 2-methylisocitrate dehydratase: acnB (EJG51_010855).
(5) (2S,3R)-3-Hydroxybutane-1,2,3-tricarboxylate <=> Succinate. (2S,3R)-3-Hydroxybutane-1,2,3-tricarboxylate <=> Pyruvate + Succinate (R00409, EC 4.1.3.30). Catalysed by isocitrate/methylisocitrate lyase: aceA (EJG51_001345), EJG51_010930; methylisocitrate lyase: prpB (EJG51_007035).
(6) Succinate <=> Fumarate. Quinone + Succinate <=> Hydroquinone + Fumarate (R02164, EC 1.3.5.1). Catalysed by succinate dehydrogenase flavoprotein subunit: EJG51_001795; succinate dehydrogenase iron-sulfur subunit: EJG51_001800; succinate dehydrogenase cytochrome b subunit: sdhC (EJG51_001785); succinate dehydrogenase membrane anchor subunit: sdhD (EJG51_001790).
(7) Fumarate <=> (S)-Malate. (S)-Malate <=> Fumarate + H2O (R01082, EC 4.2.1.2). Catalysed by fumarate hydratase, class I: EJG51_005795.
(8) (S)-Malate <=> Oxaloacetate. (S)-Malate + NAD+ <=> Oxaloacetate + NADH + H+ (R00342, EC 1.1.1.37). Catalysed by malate dehydrogenase: EJG51_001775.

[Reaction sequence 2]
(1) D-Fructose 6-phosphate + D-Glyceraldehyde 3-phosphate <=> D-Erythrose 4-phosphate + D-Xylulose 5-phosphate (R01067, EC 2.2.1.1). Catalysed by transketolase: tkt (EJG51_004140).
(2) D-Erythrose 4-phosphate + D-Fructose 6-phosphate <=> Sedoheptulose 7-phosphate + D-Glyceraldehyde 3-phosphate. Sedoheptulose 7-phosphate + D-Glyceraldehyde 3-phosphate <=> D-Erythrose 4-phosphate + D-Fructose 6-phosphate (R08575, EC 2.2.1.2). Catalysed by transaldolase: tal (EJG51_006515).
(3) Sedoheptulose 7-phosphate + D-Glyceraldehyde 3-phosphate <=> D-Ribose 5-phosphate + D-Xylulose 5-phosphate (R01641, EC 2.2.1.1). Catalysed by transketolase: tkt.
(4) D-Xylulose 5-phosphate <=> D-Ribulose 5-phosphate. D-Ribulose 5-phosphate <=> D-Xylulose 5-phosphate (R01529, EC 5.1.3.1). Catalysed by ribulose-phosphate 3-epimerase: rpe (EJG51_014955).
(5) D-Ribulose 5-phosphate <=> D-Ribose 5-phosphate. D-Ribose 5-phosphate <=> D-Ribulose 5-phosphate (R01056, EC 5.3.1.6). Catalysed by ribose 5-phosphate isomerase A: rpiA (EJG51_003755).

[Reaction sequence 3]
(1) Nitrate <=> Nitrite. Nitrite + Acceptor + H2O <=> Nitrate + Reduced acceptor (R00798, EC 1.7.99.-). Catalysed by nitrate reductase / nitrite oxidoreductase, alpha subunit: EJG51_003730; nitrate reductase / nitrite oxidoreductase, beta subunit: narH (EJG51_003725); assimilatory nitrate reductase catalytic subunit: EJG51_000205; nitrate reductase gamma subunit: narI (EJG51_003715).
(2) Nitrite <=> Ammonia. Ammonia + 3 NAD+ + 2 H2O <=> Nitrite + 3 NADH + 3 H+ (R00787, EC 1.7.1.4). Catalysed by nitrite reductase [NAD(P)H] small subunit: nirD (EJG51_000200); nitrite reductase [NAD(P)H] large subunit: EJG51_000195. Alternatively: Ammonia + 3 NADP+ + 2 H2O <=> Nitrite + 3 NADPH + 3 H+ (R00789, EC 1.7.1.4). Catalysed by nitrite reductase [NAD(P)H] small subunit: nirD; nitrite reductase [NAD(P)H] large subunit: EJG51_000195.

[Reaction sequence 4 (genes listed for only part of it)]
(1) CO2 + D-Ribulose 1,5-bisphosphate <=> 3-Phospho-D-glycerate. Reaction R00024. No gene is listed for this step.
(2) 3-Phospho-D-glycerate <=> 3-Phospho-D-glyceroyl phosphate. ATP + 3-Phospho-D-glycerate <=> ADP + 3-Phospho-D-glyceroyl phosphate (R01512, EC 2.7.2.3). Catalysed by phosphoglycerate kinase: EJG51_006410.
(3) 3-Phospho-D-glyceroyl phosphate <=> D-Glyceraldehyde 3-phosphate. D-Glyceraldehyde 3-phosphate + Orthophosphate + NAD+ <=> 3-Phospho-D-glyceroyl phosphate + NADH + H+ (R01061, EC 1.2.1.12). Catalysed by glyceraldehyde 3-phosphate dehydrogenase (phosphorylating): gap (EJG51_004130).
(4) D-Glyceraldehyde 3-phosphate <=> Glycerone phosphate (R01015, EC 5.3.1.1). Catalysed by triosephosphate isomerase (TIM): EJG51_005760.
(5) D-Glyceraldehyde 3-phosphate + Glycerone phosphate <=> D-Fructose 1,6-bisphosphate. D-Fructose 1,6-bisphosphate <=> Glycerone phosphate + D-Glyceraldehyde 3-phosphate (R01068, EC 4.1.2.13). Catalysed by fructose-bisphosphate aldolase, class II: EJG51_006400.
(6) D-Fructose 1,6-bisphosphate <=> D-Fructose 6-phosphate. D-Fructose 1,6-bisphosphate + H2O <=> D-Fructose 6-phosphate + Orthophosphate (R00762, EC 3.1.3.11). Catalysed by fructose-1,6-bisphosphatase I: EJG51_007400.
(7) D-Fructose 6-phosphate + D-Glyceraldehyde 3-phosphate <=> D-Erythrose 4-phosphate + D-Xylulose 5-phosphate. Reaction R01067 (tkt), as in step 1 of reaction sequence 2.
(8) D-Erythrose 4-phosphate + Glycerone phosphate <=> Sedoheptulose 1,7-bisphosphate. Sedoheptulose 1,7-bisphosphate <=> Glycerone phosphate + D-Erythrose 4-phosphate (R01829, EC 4.1.2.13). Catalysed by fructose-bisphosphate aldolase, class II: EJG51_006400.
(9) From the product of step 7: D-Erythrose 4-phosphate + D-Fructose 6-phosphate <=> Sedoheptulose 7-phosphate + D-Glyceraldehyde 3-phosphate. Reaction R08575 (tal), as in step 2 of reaction sequence 2.
(10) From the product of step 8: Sedoheptulose 1,7-bisphosphate <=> Sedoheptulose 7-phosphate. Reaction R01845. No gene is listed for this step.
(11) Sedoheptulose 7-phosphate + D-Glyceraldehyde 3-phosphate <=> D-Ribose 5-phosphate + D-Xylulose 5-phosphate. Reaction R01641 (tkt), as in step 3 of reaction sequence 2.
(12) D-Ribose 5-phosphate <=> D-Ribulose 5-phosphate. Reaction R01056 (rpiA), as in step 5 of reaction sequence 2.
(13) From the product of step 11: D-Xylulose 5-phosphate <=> D-Ribulose 5-phosphate. Reaction R01529 (rpe), as in step 4 of reaction sequence 2.
(14) D-Ribulose 5-phosphate <=> D-Ribulose 1,5-bisphosphate. Reaction R01523. No gene is listed for this step.

[Reaction sequence 5 (genes listed for only part of it)]
(1) Acetyl-CoA <=> Pyruvate. Reaction R01196 or R10866. No gene is listed for this step.
(2) Pyruvate <=> Phosphoenolpyruvate. ATP + Pyruvate + H2O <=> AMP + Phosphoenolpyruvate + Orthophosphate (R00199, EC 2.7.9.2). Catalysed by pyruvate, water dikinase: ppsA (EJG51_001330).
(3) Phosphoenolpyruvate <=> Oxaloacetate. Orthophosphate + Oxaloacetate <=> H2O + Phosphoenolpyruvate + CO2 (R00345, EC 4.1.1.31). Catalysed by phosphoenolpyruvate carboxylase: ppc (EJG51_006695).
(4) Oxaloacetate <=> (S)-Malate. Reaction R00342 (EJG51_001775), as in step 8 of reaction sequence 1.
(5) (S)-Malate <=> Fumarate. Reaction R01082 (EJG51_005795), as in step 7 of reaction sequence 1.
(6) Fumarate <=> Succinate. Reaction R02164 (EJG51_001795, EJG51_001800, sdhC, sdhD), as in step 6 of reaction sequence 1.
(7) Succinate <=> Succinyl-CoA. ATP + Succinate + CoA <=> ADP + Orthophosphate + Succinyl-CoA (R00405, EC 6.2.1.5). Catalysed by succinyl-CoA synthetase alpha subunit: sucD (EJG51_006490); succinyl-CoA synthetase beta subunit: sucC (EJG51_006495).
(8) Succinyl-CoA <=> 2-Oxoglutarate. Reaction R01197. No gene is listed for this step.
(9) 2-Oxoglutarate <=> Isocitrate. Isocitrate + NADP+ <=> 2-Oxoglutarate + CO2 + NADPH + H+ (R00267, EC 1.1.1.42). Catalysed by isocitrate dehydrogenase: icd (EJG51_001110).
(10) Isocitrate <=> cis-Aconitate. Isocitrate <=> cis-Aconitate + H2O (R01900, EC 4.2.1.3). Catalysed by aconitate hydratase 2 / 2-methylisocitrate dehydratase: acnB.
(11) cis-Aconitate <=> Citrate. Citrate <=> cis-Aconitate + H2O (R01325, EC 4.2.1.3). Catalysed by aconitate hydratase 2 / 2-methylisocitrate dehydratase: acnB.
(12) Citrate <=> (3S)-Citryl-CoA. Reaction R01322. No gene is listed for this step.
(13) (3S)-Citryl-CoA <=> Oxaloacetate + Acetyl-CoA. Reaction R00354. No gene is listed for this step.

[Reaction sequence 6 (genes listed for only part of it)]
(1) beta-D-Glucose 6-phosphate <=> D-Glucono-1,5-lactone 6-phosphate. Reaction R02736 or R10907. No gene is listed for this step.
(2) D-Glucono-1,5-lactone 6-phosphate <=> 6-Phospho-D-gluconate. D-Glucono-1,5-lactone 6-phosphate + H2O <=> 6-Phospho-D-gluconate (R02035, EC 3.1.1.31). Catalysed by 6-phosphogluconolactonase: pgl (EJG51_006725).
(3) 6-Phospho-D-gluconate <=> D-Ribulose 5-phosphate. Reaction R01528 or R10221. No gene is listed for this step.
(4) D-Ribulose 5-phosphate <=> D-Xylulose 5-phosphate. Reaction R01529 (rpe), as in step 4 of reaction sequence 2.
(5) From the product of step 3: D-Ribulose 5-phosphate <=> D-Ribose 5-phosphate. Reaction R01056 (rpiA), as in step 5 of reaction sequence 2.
(6) D-Ribose 5-phosphate + D-Xylulose 5-phosphate <=> Sedoheptulose 7-phosphate + D-Glyceraldehyde 3-phosphate. Reaction R01641 (tkt), as in step 3 of reaction sequence 2.
(7) Sedoheptulose 7-phosphate + D-Glyceraldehyde 3-phosphate <=> D-Erythrose 4-phosphate + D-Fructose 6-phosphate. Reaction R08575 (tal), as in step 2 of reaction sequence 2.
(8) D-Erythrose 4-phosphate + D-Xylulose 5-phosphate <=> D-Fructose 6-phosphate + D-Glyceraldehyde 3-phosphate. Reaction R01067 (tkt), as in step 1 of reaction sequence 2.
(9) D-Fructose 6-phosphate <=> alpha-D-Glucose 6-phosphate. alpha-D-Glucose 6-phosphate <=> D-Fructose 6-phosphate (R13199, EC 5.3.1.9). Catalysed by glucose-6-phosphate isomerase: pgi (EJG51_006700), pgi (EJG51_016155).
(10) alpha-D-Glucose 6-phosphate <=> beta-D-Glucose 6-phosphate (R02739, EC 5.1.3.15, 5.3.1.9). Catalysed by glucose-6-phosphate 1-epimerase: EJG51_011670; glucose-6-phosphate isomerase: pgi.

[Reaction sequence 7 (genes listed for only part of it)]
(1) Sulfate <=> Adenylyl sulfate. ATP + Sulfate <=> Diphosphate + Adenylyl sulfate (R00529, EC 2.7.7.4). Catalysed by sulfate adenylyltransferase subunit 1: EJG51_006945; sulfate adenylyltransferase subunit 2: cysD (EJG51_006940).
(2) Adenylyl sulfate <=> 3'-Phosphoadenylyl sulfate. Reaction R00509. No gene is listed for this step.
(3) 3'-Phosphoadenylyl sulfate <=> Sulfite. Thioredoxin + 3'-Phosphoadenylyl sulfate <=> Thioredoxin disulfide + Sulfite + Adenosine 3',5'-bisphosphate (R02021, EC 1.8.4.8). Catalysed by phosphoadenosine phosphosulfate reductase: EJG51_006935.
(4) Sulfite <=> Hydrogen sulfide. Hydrogen sulfide + 3 NADP+ + 3 H2O <=> Sulfite + 3 NADPH + 3 H+ (R00858, EC 1.8.1.2). Catalysed by sulfite reductase (NADPH) flavoprotein alpha-component: EJG51_010565; sulfite reductase (NADPH) hemoprotein beta-component: EJG51_006925.

[Reaction sequence 8 (genes listed for only part of it)]
(1) S,S-Dimethyl-beta-propiothetin <=> 3-(Methylthio)propanoate. Reaction R10333. No gene is listed for this step.
(2) 3-(Methylthio)propanoate <=> 3-(Methylthio)propanoyl-CoA. ATP + 3-(Methylthio)propanoate + CoA <=> AMP + Diphosphate + 3-(Methylthio)propanoyl-CoA (R10820, EC 6.2.1.44). Catalysed by 3-(methylthio)propionyl---CoA ligase: EJG51_003230.
(3) 3-(Methylthio)propanoyl-CoA <=> 3-(Methylthio)acryloyl-CoA. 3-(Methylthio)propanoyl-CoA + Acceptor <=> 3-(Methylthio)acryloyl-CoA + Reduced acceptor (R11130, EC 1.3.99.41). Catalysed by 3-(methylsulfanyl)propanoyl-CoA dehydrogenase: EJG51_015190, EJG51_017640.
(4) 3-(Methylthio)acryloyl-CoA <=> Methanethiol + Acetaldehyde. Reaction R10936. No gene is listed for this step.

[Further reactions]
Acetyl-CoA <=> Malonyl-CoA. ATP + Acetyl-CoA + HCO3- <=> ADP + Orthophosphate + Malonyl-CoA (R00742, EC 6.4.1.2). Catalysed by acetyl-CoA carboxylase carboxyl transferase subunit alpha: EJG51_004700; acetyl-CoA carboxylase carboxyl transferase subunit beta: EJG51_001365; acetyl-CoA carboxylase biotin carboxyl carrier protein: EJG51_016920.
3-Hydroxypropionyl-CoA <=> Propenoyl-CoA. 3-Hydroxypropionyl-CoA <=> Propenoyl-CoA + H2O (R03045, EC 4.2.1.17). Catalysed by enoyl-CoA hydratase: EJG51_014975.
Crotonoyl-CoA <=> (S)-3-Hydroxybutanoyl-CoA. (S)-3-Hydroxybutanoyl-CoA <=> Crotonoyl-CoA + H2O (R03026, EC 4.2.1.17). Catalysed by enoyl-CoA hydratase: EJG51_014975.
(S)-3-Hydroxybutanoyl-CoA <=> Acetoacetyl-CoA. (S)-3-Hydroxybutanoyl-CoA + NAD+ <=> Acetoacetyl-CoA + NADH + H+ (R01975, EC 1.1.1.35). Catalysed by 3-hydroxyacyl-CoA dehydrogenase: EJG51_015195.
Acetoacetyl-CoA <=> Acetyl-CoA. 2 Acetyl-CoA <=> CoA + Acetoacetyl-CoA (R00238, EC 2.3.1.16, 2.3.1.9). Catalysed by acetyl-CoA C-acetyltransferase: EJG51_011430, EJG51_011575, EJG51_013740; acetyl-CoA acyltransferase: EJG51_015200.
2-Hydroxymuconate <=> gamma-Oxalocrotonate (R03966, EC 5.3.2.6). Catalysed by 4-oxalocrotonate tautomerase: EJG51_016315.
2-Hydroxy-5-methyl-cis,cis-muconate <=> 2-Oxo-5-methyl-cis-muconate (R05389, EC 5.3.2.6). Catalysed by 4-oxalocrotonate tautomerase: EJG51_016315.
Acetoacetyl-CoA <=> (R)-3-Hydroxybutanoyl-CoA. (R)-3-Hydroxybutanoyl-CoA + NADP+ <=> Acetoacetyl-CoA + NADPH + H+ (R01977, EC 1.1.1.36). Catalysed by acetoacetyl-CoA reductase: phbB (EJG51_000125), EJG51_004460.
Oxaloacetate + Acetyl-CoA <=> Citrate. Citrate + CoA <=> Acetyl-CoA + H2O + Oxaloacetate (R00351, EC 2.3.3.1, 2.3.3.5). Catalysed by citrate synthase: gltA (EJG51_001810); 2-methylcitrate synthase: prpC.
Isocitrate <=> Oxalosuccinate. Isocitrate + NADP+ <=> Oxalosuccinate + NADPH + H+ (R01899, EC 1.1.1.42). Catalysed by isocitrate dehydrogenase: icd.
Oxalosuccinate <=> 2-Oxoglutarate. Oxalosuccinate <=> 2-Oxoglutarate + CO2 (R00268, EC 1.1.1.42). Catalysed by isocitrate dehydrogenase: icd.
2-Oxoglutarate <=> L-Glutamate. L-Glutamate + NADP+ + H2O <=> 2-Oxoglutarate + Ammonia + NADPH + H+ (R00248, EC 1.4.1.13). Catalysed by glutamate synthase (NADPH) large chain: EJG51_014635; glutamate synthase (NADPH) small chain: EJG51_014640.
5-Oxopentanoate <=> Glutarate. 5-Oxopentanoate + NAD+ + H2O <=> Glutarate + NADH + H+ (R02401, EC 1.2.1.20). Catalysed by succinate-semialdehyde dehydrogenase / glutarate-semialdehyde dehydrogenase: EJG51_002470.
Glutarate <=> Glutaryl-CoA. Glutarate + Succinyl-CoA <=> Glutaryl-CoA + Succinate (R13035, EC 2.8.3.-). Catalysed by glutaryl-CoA transferase: EJG51_002380.
Glutaryl-CoA <=> Crotonoyl-CoA. Glutaryl-CoA + Electron-transferring flavoprotein <=> Crotonoyl-CoA + Reduced electron-transferring flavoprotein + CO2 (R02488, EC 1.3.8.6). Catalysed by glutaryl-CoA dehydrogenase: EJG51_002385.
L-2-Aminoadipate 6-semialdehyde <=> L-2-Aminoadipate (R13037). Catalysed by L-aminoadipate-semialdehyde dehydrogenase: EJG51_001705.
Hydroxypyruvate <=> D-Glycerate. D-Glycerate + NAD+ <=> Hydroxypyruvate + NADH + H+ (R01388, EC 1.1.1.81). Catalysed by glyoxylate/hydroxypyruvate/2-ketogluconate reductase: EJG51_003775; glyoxylate/hydroxypyruvate reductase: EJG51_011365.
2-Phospho-D-glycerate <=> Phosphoenolpyruvate. 2-Phospho-D-glycerate <=> Phosphoenolpyruvate + H2O (R00658, EC 4.2.1.11). Catalysed by enolase 1/2/3: eno (EJG51_002775).
5-Carboxy-2-pentenoyl-CoA <=> (3S)-3-Hydroxyadipyl-CoA. 5-Carboxy-2-pentenoyl-CoA + H2O <=> (3S)-3-Hydroxyadipyl-CoA (R06942, EC 4.2.1.17). Catalysed by enoyl-CoA hydratase: EJG51_014975.
3-Oxoadipyl-CoA <=> Succinyl-CoA. Succinyl-CoA + Acetyl-CoA <=> CoA + 3-Oxoadipyl-CoA (R00829, EC 2.3.1.16). Catalysed by acetyl-CoA acyltransferase: EJG51_015200.
Acetyl phosphate <=> Acetyl-CoA. Acetyl-CoA + Orthophosphate <=> CoA + Acetyl phosphate (R00230, EC 2.3.1.8). Catalysed by phosphate acetyltransferase: EJG51_007635.
Acetate <=> Acetyl-CoA. ATP + Acetate + CoA <=> AMP + Diphosphate + Acetyl-CoA (R00235, EC 6.2.1.1). Catalysed by acetyl-CoA synthetase: EJG51_002010, acs (EJG51_005790).
10-Formyltetrahydrofolate <=> 5,10-Methenyltetrahydrofolate. 5,10-Methenyltetrahydrofolate + H2O <=> 10-Formyltetrahydrofolate + H+ (R01655, EC 3.5.4.9). Catalysed by methylenetetrahydrofolate dehydrogenase (NADP+) / methenyltetrahydrofolate cyclohydrolase: folD (EJG51_005200).
5,10-Methenyltetrahydrofolate <=> 5,10-Methylenetetrahydrofolate. 5,10-Methylenetetrahydrofolate + NADP+ <=> 5,10-Methenyltetrahydrofolate + NADPH (R01220, EC 1.5.1.5). Catalysed by methylenetetrahydrofolate dehydrogenase (NADP+) / methenyltetrahydrofolate cyclohydrolase: folD.
(2R)-3-Sulfolactate <=> 3-Sulfopyruvate. (2R)-3-Sulfolactate + NAD+ <=> 3-Sulfopyruvate + NADH + H+ (R07136, EC 1.1.1.37). Catalysed by malate dehydrogenase: EJG51_001775.
L-Aspartate <=> 4-Phospho-L-aspartate. ATP + L-Aspartate <=> ADP + 4-Phospho-L-aspartate (R00480, EC 2.7.2.4). Catalysed by aspartate kinase: EJG51_003745.
4-Phospho-L-aspartate <=> L-Aspartate 4-semialdehyde. L-Aspartate 4-semialdehyde + Orthophosphate + NADP+ <=> 4-Phospho-L-aspartate + NADPH + H+ (R02291, EC 1.2.1.11). Catalysed by aspartate-semialdehyde dehydrogenase: asd (EJG51_005305).
5-Carboxymethyl-2-hydroxymuconate <=> 5-Carboxy-2-oxohept-3-enedioate (R04379, EC 5.3.3.10). Catalysed by 5-carboxymethyl-2-hydroxymuconate isomerase: EJG51_005875.
2-Dehydro-3-deoxy-6-phospho-D-gluconate <=> Pyruvate + D-Glyceraldehyde 3-phosphate. 2-Dehydro-3-deoxy-6-phospho-D-gluconate <=> D-Glyceraldehyde 3-phosphate + Pyruvate (R05605, EC 4.1.2.14). Catalysed by 2-dehydro-3-deoxyphosphogluconate aldolase / (4S)-4-hydroxy-2-oxoglutarate aldolase: eda (EJG51_006710).
3-Oxopropanoate <=> Acetyl-CoA. 3-Oxopropanoate + CoA + NAD+ <=> Acetyl-CoA + CO2 + NADH + H+ (R00705, EC 1.2.1.18, 1.2.1.27). Catalysed by malonate-semialdehyde dehydrogenase (acetylating) / methylmalonate-semialdehyde dehydrogenase: EJG51_002435, EJG51_017250.
3-Oxopropanoate <=> Acetyl-CoA. 3-Oxopropanoate + CoA + NADP+ <=> Acetyl-CoA + CO2 + NADPH + H+ (R00706, EC 1.2.1.18). Catalysed by malonate-semialdehyde dehydrogenase (acetylating) / methylmalonate-semialdehyde dehydrogenase: EJG51_002435, EJG51_017250.
D-Fructose 6-phosphate <=> D-Fructose 1,6-bisphosphate. ATP + D-Fructose 6-phosphate <=> ADP + D-Fructose 1,6-bisphosphate (R00756, EC 2.7.1.11). Catalysed by ATP-dependent phosphofructokinase / diphosphate-dependent phosphofructokinase: EJG51_009615, EJG51_014210.
(S)-Malate <=> Pyruvate + CO2. (S)-Malate + NADP+ <=> Pyruvate + CO2 + NADPH + H+ (R00216, EC 1.1.1.40). Catalysed by malate dehydrogenase (oxaloacetate-decarboxylating)(NADP+): EJG51_017990.
Nitrate <=> Nitrite. Nitrate + Hydroquinone <=> Nitrite + Quinone + H2O (R09497, EC 1.7.5.1). Catalysed by nitrate reductase / nitrite oxidoreductase, alpha subunit: EJG51_003730; nitrate reductase / nitrite oxidoreductase, beta subunit: narH; nitrate reductase gamma subunit: narI.
Thiosulfate <=> Tetrathionate. 2 Thiosulfate + 2 Ferricytochrome c <=> Tetrathionate + 2 Ferrocytochrome c (R00029, EC 1.8.2.2). Catalysed by thiosulfate dehydrogenase: EJG51_013015.
Nitrous oxide <=> Nitrogen. Nitrogen + 2 Ferricytochrome c + H2O <=> Nitrous oxide + 2 Ferrocytochrome c + 2 H+ (R02804, EC 1.7.2.4). Catalysed by nitrous-oxide reductase: EJG51_013955.
Acetaldehyde <=> Acetate. Acetaldehyde + NADP+ + H2O <=> Acetate + NADPH + H+ (R00711, EC 1.2.1.-). Catalysed by aldehyde dehydrogenase: EJG51_008375.

This pathway is Microbial metabolism in diverse environments - Neoundibacterium piscinae.
KEGG pathway upi01120
Class: Pathway map
